One subsystem of AGORA2 Salmonella enterica subsp enterica serovar Muenchen str 08 1125, a genome-scale metabolic model of Salmonella enterica subsp enterica serovar Muenchen str 08 1125, version 2.01: 24 reactions and 20 genes.

- 2-Octaprenyl-3-methyl-6-methoxy-1,4-benzoquinone + Nicotinamide adenine dinucleotide phosphate - reduced + O2 → Water + Nicotinamide adenine dinucleotide phosphate + 2-Octaprenyl-3-methyl-5-hydroxy-6-methoxy-1,4-benzoquinone in the cytosol. oxidoreductase (EC 1.14.13.-), encoded by 1328334.3.3935_16.peg or 1328334.3.3936_16.peg. MetaNetX MNXR60025.
- S-Adenosyl-L-methionine + 2-Octaprenyl-3-methyl-5-hydroxy-6-methoxy-1,4-benzoquinone ⇌ S-Adenosyl-L-homocysteine + Ubiquinone-8 in the cytosol. 3-demethylubiquinone-9 3-o-methyltransferase (EC 2.1.1.64), encoded by 1328334.3.2085_11.peg or 1328334.3.2085_11.peg or 1328334.3.704_11.peg or 1328334.3.704_11.peg. MetaNetX MNXR85363.
- 2-Demethylmenaquinone 8 + S-Adenosyl-L-methionine ⇌ S-Adenosyl-L-homocysteine + proton + Menaquinone 8 in the cytosol. S-adenosylmethione:2-demthylmenaquinone methyltransferase (menaquinone 8), encoded by 1328334.3.1014.peg. MetaNetX MNXR68360.
- 2-Demethylmenaquinol 8 + S-Adenosyl-L-methionine → S-Adenosyl-L-homocysteine + proton + Menaquinol 8 in the cytosol. S-adenosylmethione:2-demthylmenaquinole methyltransferase (menaquinone 8) (EC 2.1.1.163), no gene assigned. MetaNetX MNXR710.
- chorismate → 4-hydroxybenzoate + Pyruvate in the cytosol. Chorismate pyruvate lyase (EC 4.1.3.40), encoded by 1328334.3.58_1.peg. MetaNetX MNXR1161.
- 4-hydroxybenzoate + all-trans-Octaprenyl diphosphate → 3-Octaprenyl-4-hydroxybenzoate + Diphosphate in the cytosol. Hydroxybenzoate octaprenyltransferase (EC 2.5.1.39), encoded by 1328334.3.59_4.peg. MetaNetX MNXR55621.
- 3-Octaprenyl-4-hydroxybenzoate + proton → 2-Octaprenylphenol + Carbon dioxide in the cytosol. Octaprenyl-hydroxybenzoate decarboxylase (EC 4.1.1.-), encoded by 1328334.3.1006_6.peg. MetaNetX MNXR3978.
- 2-Octaprenylphenol + proton + Nicotinamide adenine dinucleotide phosphate - reduced + O2 → 2-Octaprenyl-6-hydroxyphenol + Water + Nicotinamide adenine dinucleotide phosphate in the cytosol. R04987 (EC 1.14.13.-), encoded by 1328334.3.2502.peg. MetaNetX MNXR15867.
- 2-Octaprenyl-6-hydroxyphenol + S-Adenosyl-L-methionine → 2-Octaprenyl-6-methoxyphenol + S-Adenosyl-L-homocysteine + proton in the cytosol. 2-octaprenyl-6-hydroxyphenol methylase (EC 2.1.1.222, 2.1.1.64), encoded by 1328334.3.2085_11.peg or 1328334.3.2085_11.peg or 1328334.3.704_11.peg or 1328334.3.704_11.peg. MetaNetX MNXR3953.
- 2-Octaprenyl-6-methoxyphenol + O2 → 2-Octaprenyl-6-methoxy-1,4-benzoquinone + Water in the cytosol. 2-octaprenyl-6-methoxyphenol hydroxylase (EC 1.14.13.-), encoded by 1328334.3.2503.peg. MetaNetX MNXR80794.
- 2-Octaprenyl-6-methoxyphenol + 2 ATP + 3 Water + Nicotinamide adenine dinucleotide → 2-Octaprenyl-6-methoxy-1,4-benzoquinol + 2 ADP + 3 proton + Nicotinamide adenine dinucleotide - reduced + 2 hydrogenphosphate in the cytosol. 2-octaprenyl-6-methoxyphenol hydroxylase (anaerobic) (EC 1.14.13.-), no gene assigned.
- 2-Octaprenyl-6-methoxy-1,4-benzoquinol + S-Adenosyl-L-methionine → 2-Octaprenyl-3-methyl-6-methoxy- 1,4-benzoquinol + S-Adenosyl-L-homocysteine + proton in the cytosol. 2-Octaprenyl-6-methoxy-benzoquinol methylase (EC 2.1.1.201), no gene assigned. MetaNetX MNXR69584.
- 2-Octaprenyl-3-methyl-6-methoxy- 1,4-benzoquinol + 2 ATP + 3 Water + Nicotinamide adenine dinucleotide → 2-Octaprenyl-3-methyl-5-hydroxy-6-methoxy-1,4-benzoquinol + 2 ADP + 3 proton + Nicotinamide adenine dinucleotide - reduced + 2 hydrogenphosphate in the cytosol. 2-Octaprenyl-3-methyl-6-methoxy-1,4-benzoquinol hydroxylase (anaerobic) (EC 1.14.13.-), no gene assigned. MetaNetX MNXR69587.
- 2-Octaprenyl-3-methyl-5-hydroxy-6-methoxy-1,4-benzoquinol + S-Adenosyl-L-methionine → S-Adenosyl-L-homocysteine + proton + Ubiquinol-8 in the cytosol. 3-Dimethylubiquinonol 3-methyltransferase (EC 2.1.1.64), no gene assigned. MetaNetX MNXR1632.
- 2-Octaprenylphenol + 2 ATP + 3 Water + Nicotinamide adenine dinucleotide → 2-Octaprenyl-6-hydroxyphenol + 2 ADP + 3 proton + Nicotinamide adenine dinucleotide - reduced + 2 hydrogenphosphate in the cytosol. 2-Octaprenylphenol hydroxylase (anaerobic), no gene assigned. MetaNetX MNXR3981.
- chorismate ⇌ Isochorismate in the cytosol. isochorismate synthase (EC 5.4.99.6), encoded by 1328334.3.2050.peg. MetaNetX MNXR3070.
- 2-Oxoglutarate + proton + Isochorismate → 2-Succinyl-5-enolpyruvyl-6-hydroxy-3-cyclohexene-1-carboxylate + Carbon dioxide in the cytosol. 2-succinyl-5-enolpyruvyl-6-hydroxy-3-cyclohexene-1-carboxylic-acid synthase (EC 2.2.1.9), encoded by 1328334.3.2051.peg. MetaNetX MNXR57284.
- 2-Succinyl-5-enolpyruvyl-6-hydroxy-3-cyclohexene-1-carboxylate → 2-Succinyl-6-hydroxy-2,4-cyclohexadiene-1-carboxylate + Pyruvate in the cytosol. 2-succinyl-6-hydroxy-2,4-cyclohexadiene-1-carboxylate synthase (EC 4.2.99.20), encoded by 1328334.3.2052.peg. MetaNetX MNXR57288.
- 2-Succinyl-6-hydroxy-2,4-cyclohexadiene-1-carboxylate → Water + o-Succinylbenzoate in the cytosol. O-succinylbenzoate-CoA synthase (EC 4.2.1.-), encoded by 1328334.3.2054.peg. MetaNetX MNXR4945.
- ATP + Coenzyme A + o-Succinylbenzoate → AMP + Diphosphate + O-Succinylbenzoyl-CoA in the cytosol. o-succinylbenzoate-CoA ligase (EC 6.2.1.26), encoded by 1328334.3.2055.peg. MetaNetX MNXR4944.
- proton + O-Succinylbenzoyl-CoA → 1,4-Dihydroxy-2-naphthoyl-CoA + Water in the cytosol. 1,4-dihydroxy-2-naphthoyl-CoA synthase, encoded by L098_RS09915 or L098_RS24900.
- 1,4-Dihydroxy-2-naphthoyl-CoA + Water → Coenzyme A + 1,4-Dihydroxy-2-naphthoate + proton in the cytosol. 1,4-dihydroxy-2-naphthoyl-CoA hydrolase, encoded by 1328334.3.3059.peg.
- 1,4-Dihydroxy-2-naphthoate + all-trans-Octaprenyl diphosphate → 2-Demethylmenaquinone 8 + Carbon dioxide + proton + Diphosphate in the cytosol. 1,4-dihydroxy-2-naphthoate octaprenyltransferase, encoded by 1328334.3.191.peg.
- O-Succinylbenzoyl-CoA → Coenzyme A + 1,4-Dihydroxy-2-naphthoate in the cytosol. naphthoate synthase (EC 4.1.3.36), encoded by 1328334.3.2053.peg. MetaNetX MNXR3857.

Genes: 1328334.3.3935_16.peg, 1328334.3.3936_16.peg, 1328334.3.2503.peg, 1328334.3.1014.peg, 1328334.3.58_1.peg, 1328334.3.191.peg, L098_RS09915, L098_RS24900, 1328334.3.2085_11.peg, 1328334.3.704_11.peg, 1328334.3.59_4.peg, 1328334.3.2050.peg, 1328334.3.3059.peg, 1328334.3.2502.peg, 1328334.3.2053.peg, 1328334.3.1006_6.peg, 1328334.3.2051.peg, 1328334.3.2052.peg, 1328334.3.2055.peg, 1328334.3.2054.peg

Subsystem: Ubiquinone and other terpenoid-quinone biosynthesis